Alanine and Aspartate Metabolism in Pseudomonas putida KT2440
Subsystem of m9-EX_fer_e:2.91Context_Model (extrevaro/e-merlin), a genome-scale metabolic model of Pseudomonas putida KT2440. It holds 8 reactions and 13 genes.
The model file names no subsystems; reactions are grouped by the subsystem or pathway that their identifiers have in BiGG, VMH, KEGG or MetaCyc, so a group may be only a fragment of its pathway.

- L-Asparagine + H2O => L-Aspartate + Ammonium in the periplasm. L-asparaginase (EC 3.5.1.1, 3.5.1.38, 3.5.5.4), encoded by PP_2453.
- L-Alanine <=> D-Alanine in the cytosol. Alanine racemase (EC 5.1.1.1), encoded by PP_3722 or PP_5269.
- D-Alanine + FAD + H2O => FADH2 + Ammonium + Pyruvate in the cytosol. D-Amino acid dehydrogenase (EC 1.4.99.1), encoded by PP_4434 or PP_5270.
- 2-Oxoglutarate + L-Alanine <=> L-Glutamate + Pyruvate in the cytosol. L-alanine transaminase (EC 2.6.1.2), encoded by PP_0817 or PP_1872.
- 2-Oxoglutarate + L-Aspartate <=> L-Glutamate + Oxaloacetate in the cytosol. Aspartate transaminase (EC 2.6.1.1), encoded by PP_1972 or PP_3721.
- L-Asparagine + H2O => L-Aspartate + Ammonium in the cytosol. L-asparaginase (EC 3.5.1.1, 3.5.1.38, 3.5.5.4), encoded by PP_0495 or PP_1160.
- L-Aspartate + ATP C10H12N5O13P3 + L-Glutamine + H2O => AMP C10H12N5O7P + L-Asparagine + L-Glutamate + H+ + Diphosphate in the cytosol. Asparagine synthase (glutamine-hydrolysing) (EC 6.3.5.4), encoded by PP_1750.
- L-Aspartate + H2O + O2 => Hydrogen peroxide + Ammonium + Oxaloacetate in the cytosol. L-aspartate oxidase (EC 1.4.3.16, 1.4.3.2), encoded by PP_1426.